sf301 (PaulineGHG/aucomana): guanosine deoxyribonucleotides de novo biosynthesis II
Organism: an organism or community that the file does not name
4 reactions and 7 genes.

reaction | equation | compartment | EC | gene rule | PMID
GDPREDUCT-RXN: ribonucleoside-diphosphate reductase 1, beta subunit, B2 | GDP + a reduced thioredoxin => dGDP + an oxidized thioredoxin + H2O | cytosol | - | (SF2704) or (SF2316) or (SF2703) or (SF2317) or (SF2798) | -
DGDPKIN-RXN: nucleoside diphosphate kinase | dGDP + ATP => dGTP + ADP | cytosol | - | SF2564 | -
RXN0-746: anaerobic ribonucleoside-triphosphate reductase | formate + GTP + H+ => dGTP + CO2 + H2O | cytosol | - | SF4252 | -
RXN0-748 | GDP + a reduced NrdH glutaredoxin-like protein => dGDP + H2O + an oxidized NrdH glutaredoxin-like protein | cytosol | - | (SF2704) or (SF2316) or (SF2703) or (SF2317) or (SF2798) | -